Pathway: Base excision repair - Capnocytophaga sp. oral taxon 323
KEGG pathway col03410
Organism: Capnocytophaga sp. oral taxon 323 (Prokaryotes > Bacteria > Bacteroidota > Capnocytophaga)
Projected from a reference pathway through KEGG orthologs, so not all of it need apply to this organism.
Class: Genetic Information Processing > Replication and repair

Genes
AM608_03295: endonuclease III [K10773; EC 3.2.2.-, 4.2.99.18]
AM608_02700: uracil-DNA glycosylase [K03648; EC 3.2.2.27]
AM608_08090: adenine glycosylase [K03575; EC 3.2.2.31]
AM608_10900: exodeoxyribonuclease III [K01142; EC 3.1.11.2]
AM608_08285: DNA polymerase I [K02335; EC 2.7.7.7]
AM608_05300: recombinase RecJ [K07462; EC 3.1.-.-]
AM608_00180: DNA ligase [K01972; EC 6.5.1.2]
